AA4 (Toepfer-Lab/C7-maize-syncom): Aromatic Compound degradation
Organism: an organism or community that the file does not name
5 reactions and 1 gene.
The model file names no subsystems; reactions are grouped by the subsystem or pathway that their identifiers have in BiGG, VMH, KEGG or MetaCyc, so a group may be only a fragment of its pathway.

- Fumarate + Toluene ⇌ Benzylsuccinate in the cytosol. Benzylsuccinate synthase (EC 4.1.99.11), no gene assigned. Rhea 10416, 10417; KEGG R05598; MetaNetX MNXR96369.
- Benzylsuccinate + Succinyl-CoA ⇌ Benzylsuccinyl-CoA + Succinate in the cytosol. Benzylsuccinate CoA-transferase (EC 2.8.3.15), no gene assigned. Rhea 16469, 16470; KEGG R05588; MetaNetX MNXR96368.
- Benzylsuccinyl-CoA + Flavin adenine dinucleotide oxidized ⇌ Flavin adenine dinucleotide reduced + E-Phenylitaconyl-CoA in the cytosol. Benzylsuccinyl-CoA dehydrogenase, no gene assigned. Rhea 20876, 20877; MetaNetX MNXR96367.
- H2O + E-Phenylitaconyl-CoA ⇌ (Hydroxymethylphenyl)succinyl-CoA in the cytosol. Phenylitaconyl-CoA hydratase (EC 4.2.1.-), no gene assigned. KEGG R05599; MetaNetX MNXR102822.
- (Hydroxymethylphenyl)succinyl-CoA + Nicotinamide adenine dinucleotide ⇌ H+ + Nicotinamide adenine dinucleotide - reduced + O-Succinylbenzoyl-CoA in the cytosol. 2-[hydroxy(phenyl)methyl]-succinyl-CoA dehydrogenase, encoded by WP_079230920.1. MetaNetX MNXR100668.